Path2Models BMID000000141561: Butanoate metabolism
Organism: Lactobacillus reuteri (strain ATCC 55730 / SD2112)
20 reactions and 18 genes.
The model assigns no subsystems; reactions are grouped by the KEGG pathway of their KEGG reaction, so a group may be only a fragment of its pathway. Arrows are two-way because the pipeline did not curate directions.

- 4-oxobutanoate + L-glutamate <=> 4-aminobutanoate + 2-oxoglutarate in the intracellular. 4-aminobutanoate:2-oxoglutarate aminotransferase (EC 2.6.1.19), encoded by HMPREF0538_21375. KEGG R01648.
- 4-oxobutanoate + L-alanine zwitterion <=> 4-aminobutanoate + pyruvate in the intracellular. 4-aminobutyrate transaminase (pyruvate dependent) (EC 2.6.1.-, 2.6.1.96), encoded by HMPREF0538_21375. KEGG R10178.
- H(+) + 2 pyruvate <=> CO(2) + 2-acetyllactate in the intracellular. pyruvate:pyruvate acetaldehydetransferase (decarboxylating) (EC 2.2.1.6, 4.1.3.18), encoded by HMPREF0538_21278 or MetaCyc_GH1M_1326_MONOMER. KEGG R00006, R00226.
- H(+) + 2-acetyllactate <=> CO(2) + (R)-acetoin in the intracellular. 2-Acetolactate carboxy-lyase (EC 4.1.1.5), encoded by HMPREF0538_21279 or MetaCyc_GH1M_1327_MONOMER. KEGG R02947, R02948.
- H(+) + NADH(2-) + (R)-acetoin <=> (R,R)-butane-2,3-diol + NAD(+) in the intracellular. (R,R)-Butane-2,3-diol:NAD+ oxidoreductase (EC 1.1.1.4), encoded by HMPREF0538_20556. KEGG R02946.
- H(+) + NADH(2-) + butanoyl-CoA <=> butanal + CoA + NAD(+) in the intracellular. butanal:NAD+ oxidoreductase (CoA-acylating) (EC 1.2.1.10, 1.2.1.57), encoded by HMPREF0538_21527. KEGG R01172.
- H(+) + butanal + NADPH <=> butan-1-ol + NADP(+) in the intracellular. R03545 (EC 1.1.1.-), encoded by MetaCyc_GH1M_1595_MONOMER. KEGG R03545.
- H(+) + NADH(2-) + butanal <=> butan-1-ol + NAD(+) in the intracellular. R03544 (EC 1.1.1.-), no gene assigned. KEGG R03544.
- H(+) + NADH(2-) + butane-2,3-dione <=> (R)-acetoin + NAD(+) in the intracellular. (R)-Acetoin:NAD+ oxidoreductase (EC 1.1.1.303, 1.1.1.4, 1.1.1.5), encoded by HMPREF0538_20556 or MetaCyc_GH1M_588_MONOMER. KEGG R02855.
- H(+) + NADH(2-) + acetoacetyl-CoA(4-) <=> (S)-3-hydroxybutanoyl-CoA(4-) + NAD(+) in the intracellular. (S)-3-Hydroxybutanoyl-CoA:NAD+ oxidoreductase (EC 1.1.1.157, 1.1.1.211, 1.1.1.35), encoded by HMPREF0538_21246. KEGG R01975.
- H(+) + acetoacetyl-CoA(4-) + NADPH <=> (S)-3-hydroxybutanoyl-CoA(4-) + NADP(+) in the intracellular. (S)-3-Hydroxybutanoyl-CoA:NADP+ oxidoreductase (EC 1.1.1.157, 1.1.1.35), encoded by HMPREF0538_21246. KEGG R01976.
- H(+) + butanoyl-CoA + NADPH <=> butanal + CoA + NADP(+) in the intracellular. butanal:NADP+ oxidoreductase (CoA-acylating) (EC 1.2.1.10, 1.2.1.57), encoded by MetaCyc_GH1M_1595_MONOMER. KEGG R01173.
- H(+) + CO(2) + reduced ferredoxin + acetyl-CoA(4-) <=> CoA + oxidized ferredoxin + pyruvate in the intracellular. pyruvate:ferredoxin 2-oxidoreductase (CoA-acetylating) (EC 1.2.7.-, 1.2.7.1), encoded by HMPREF0538_21874 or HMPREF0538_21875 or HMPREF0538_21876 or HMPREF0538_21877. KEGG R01196.
- CoA + pyruvate <=> acetyl-CoA(4-) + formate in the intracellular. Acetyl-CoA:formate C-acetyltransferase (EC 1.97.1.4, 2.3.1.54), encoded by HMPREF0538_21874 or HMPREF0538_21875 or HMPREF0538_21876 or HMPREF0538_21877. KEGG R00212.
- CoA + acetoacetyl-CoA(4-) <=> 2 acetyl-CoA(4-) in the intracellular. Acetyl-CoA:acetyl-CoA C-acetyltransferase (EC 2.3.1.16, 2.3.1.9), encoded by HMPREF0538_21197. KEGG R00238.
- H(+) + CoA + (3S)-3-hydroxy-3-methylglutaryl-CoA(5-) <=> acetoacetyl-CoA(4-) + H2O + acetyl-CoA(4-) in the intracellular. acetyl-CoA:acetoacetyl-CoA C-acetyltransferase (thioester-hydrolysing, carboxymethyl-forming) (EC 2.3.3.10, 4.1.3.5), encoded by HMPREF0538_21931. KEGG R01978.
- acetyl-CoA(4-) + butyrate <=> butanoyl-CoA + acetate in the intracellular. Butanoyl-CoA:acetate CoA-transferase (EC 2.8.3.8), no gene assigned. KEGG R01179.
- acetoacetate + acetyl-CoA(4-) <=> (3S)-3-hydroxy-3-methylglutaryl-CoA(5-) in the intracellular. (S)-3-hydroxy-3-methylglutaryl-CoA acetoacetate-lyase (acetyl-CoA-forming) (EC 4.1.3.4), no gene assigned. KEGG R01360.
- succinate(2-) + Ubiquinone <=> Ubiquinol + fumarate(2-) in the intracellular. Succinate:ubiquinone oxidoreductase (EC 1.3.5.1), encoded by HMPREF0538_20656. KEGG R02164.
- H2O + crotonoyl-CoA(4-) <=> (R)-3-hydroxybutanoyl-CoA(4-) in the intracellular. (3R)-3-Hydroxybutanoyl-CoA hydro-lyase (EC 1.1.1.36, 4.2.1.55), encoded by MetaCyc_GH1M_2257_MONOMER. KEGG R03027.

Genes: HMPREF0538_21197, HMPREF0538_21931, HMPREF0538_21375, HMPREF0538_21278, MetaCyc_GH1M_1326_MONOMER, HMPREF0538_21246, HMPREF0538_21527, HMPREF0538_21279, MetaCyc_GH1M_1327_MONOMER, HMPREF0538_20556, MetaCyc_GH1M_588_MONOMER, HMPREF0538_21874, HMPREF0538_21875, HMPREF0538_21876, HMPREF0538_21877, HMPREF0538_20656, MetaCyc_GH1M_2257_MONOMER, MetaCyc_GH1M_1595_MONOMER